L-lactaldehyde degradation (anaerobic) in an organism or community that the file does not name
Subsystem of SRR22360824_bin.17 (ParkinsonLab/Chicken_microbiome), a genome-scale metabolic model of an organism or community that the file does not name. It holds 4 reactions and 2 genes.

- NAD + 1,2-Ethanediol <=> H+ + NADH + Glycolaldehyde in the cytosol. 1,2-Ethanediol:NAD+ oxidoreductase (EC 1.1.1.77), encoded by k141_133874_4665_7226 or k141_41559_54397_53240.
- NAD + 1,2-Propanediol <=> H+ + NADH + L-Lactaldehyde in the cytosol. Propane-1,2-diol:NAD+ oxidoreductase (EC 1.1.1.77), encoded by k141_133874_4665_7226 or k141_41559_54397_53240.
- NAD + (2S)-propane-1,2-diol <=> H+ + NADH + L-Lactaldehyde in the cytosol. (S)-Propane-1,2-diol:NAD+ oxidoreductase (EC 1.1.1.77), encoded by k141_133874_4665_7226 or k141_41559_54397_53240.
- NAD + (R)-1,2-Propanediol <=> H+ + NADH + D-Lactaldehyde in the cytosol. (R)-Propane-1,2-diol:NAD+ oxidoreductase (EC 1.1.1.77), encoded by k141_133874_4665_7226 or k141_41559_54397_53240.